One subsystem of Leptolyngbya_sp.O-77 (paromita98/RECONSTRUCTION-OF-GENOME-SCALE-METABOLIC-MODEL), a genome-scale metabolic model of an organism or community that the file does not name: 4 reactions and 2 genes.

reaction | equation | compartment | EC | gene rule | PMID
N-Acetyl-D-glucosamine-6-phosphate amidohydrolase | H2O + N-Acetyl-D-glucosamine 6-phosphate -> Acetate + D-Glucosamine phosphate | cytosol | 3.5.1.25, 3.5.1.80 | NZ_AP017367_1_4663647_4664771 | -
N-Acetyl-D-galactosamine 6-phosphate amidohydrolase | H2O + N-Acetyl-D-galactosamine 6-phosphate <-> Acetate + D-Galactosamine 6-phosphate | cytosol | 3.5.1.25, 3.5.1.80 | NZ_AP017367_1_4663647_4664771 | -
D-glucosamine-6-phosphate aminohydrolase (ketol isomerizing) | H2O + D-Glucosamine phosphate -> NH3 + D-fructose-6-phosphate | cytosol | 3.5.99.6, 5.3.1.10 | NZ_AP017367_1_431364_432134 | -
D-glucosamine-6-phosphate aminohydrolase (ketol isomerizing) | H2O + D-Glucosamine phosphate -> NH3 + 6-O-phosphonato-beta-D-fructofuranose | cytosol | 3.5.99.6, 5.3.1.10 | NZ_AP017367_1_431364_432134 | -

Subsystem: N-acetylglucosamine degradation I